model (LoLab-MSM/anrm): genome-scale metabolic model of an organism or community that the file does not name
File fit_3_0.sbml in the GitHub repository LoLab-MSM/anrm.

The model has 1654 reactions, 522 metabolites and 0 genes. Metabolites by compartment: default 522.

Subsystems (reactions, genes):
- Reactions with no subsystem: 1654, 0